Cardiolipin Biosynthesis CL(10:0/15:1(11Z)/20:0/25:0) (PW004989)

Organism: Saccharomyces cerevisiae S288C
Source: YMDB

Reactions of these enzymes among the pathway's metabolites:
1. PA(10:0/15:1(11Z)) + Hydrogen Ion + Cytidine triphosphate => Pyrophosphate + CDP-DG(10:0/15:1(11Z)); enzyme: Phosphatidate cytidylyltransferase (CDS1), Phosphatidate cytidylyltransferase, mitochondrial (TAM41)
2. CDP-DG(10:0/15:1(11Z)) + Glycerol 3-phosphate => PGP(16:0/16:0) + Hydrogen Ion + Cytidine monophosphate; enzyme: CDP-diacylglycerol--glycerol-3-phosphate 3-phosphatidyltransferase (PGS1)
3. PGP(16:0/16:0) + water => phosphate + PG(16:0/16:0); enzyme: Phosphatidylglycerophosphatase GEP4, mitochondrial (GEP4)
4. PG(16:0/16:0) + CDP-DG(20:0/25:0) => Cytidine monophosphate + Hydrogen Ion + CL(10:0/15:1(11Z)/20:0/25:0); enzyme: Cardiolipin synthase (CRD1)
5. CL(10:0/15:1(11Z)/20:0/25:0) => 1-MLCL(0:0/16:0/16:0/16:0); enzyme: Cld1p (N1P9W4)
6. 2-MLCL(16:0/16:0/16:0/0:0) => CL(10:0/15:1(11Z)/20:0/25:0); enzyme: Taz1p (N1NWI7)

Proteins:
Probable 1-acyl-sn-glycerol-3-phosphate acyltransferase (SLC1, YDL052C, P33333); Glycerol-3-phosphate O-acyltransferase 1 (GPT1, YBL011W, P32784); Glycerol-3-phosphate O-acyltransferase 2 (GPT2, YKR067W, P36148); Lysophospholipid acyltransferase (ALE1, YOR175C, Q08548); CDP-diacylglycerol--glycerol-3-phosphate 3-phosphatidyltransferase (PGS1, YCL004W, P25578); Phosphatidate cytidylyltransferase (CDS1, YBR029C, P38221); Cardiolipin synthase (CRD1, YDL142C, Q07560); Lipase 5 (TGL5, YOR081C, Q12043); Lipase 4 (TGL4, YKR089C, P36165); Phosphatidylglycerophosphatase GEP4, mitochondrial (GEP4, YHR100C, P38812); Taz1p (N1NWI7); Cld1p (N1P9W4); Mitochondrial distribution and morphology protein 35 (MDM35, YKL053C-A, O60200); Mitochondrial distribution and morphology protein 10 (MDM10, YAL010C, P18409); Maintenance of mitochondrial morphology protein 1 (MMM1, YLL006W, P41800); Mitochondrial distribution and morphology protein 34 (MDM34, YGL219C, P53083); Phosphatidate cytidylyltransferase, mitochondrial (TAM41, YGR046W, P53230); Protein UPS1, mitochondrial (UPS1, YLR193C, Q05776); Lysophosphatidic acid:oleoyl-CoA acyltransferase 1 (LOA1, YPR139C, Q06508); Mitochondrial distribution and morphology protein 12 (MDM12, YOL009C, Q92328)

Metabolites:
Coenzyme A; Glycerol 3-phosphate; Pyrophosphate; LPA(16:0/0:0); Cytidine triphosphate; Palmityl-CoA; Dihydroxyacetone phosphate; Cytidine monophosphate; NADPH; NADP; hexadec-2-enoyl-CoA; palmitoyl-CoA; hydron; water; phosphate; PA(16:0/16:1(9Z)); CL(10:0/15:1(11Z)/20:0/25:0); 1-MLCL(0:0/16:0/16:0/16:0); 2-MLCL(16:0/16:0/16:0/0:0); CDP-DG(10:0/15:1(11Z)); CDP-DG(20:0/25:0); PA(10:0/15:1(11Z)); PGP(16:0/16:0); PG(16:0/16:0); Glycerone phosphate